Organism: Homo sapiens
Category: Metabolic

## Description
A triglyceride (TG, triacylglycerol, TAG, or triacylglyceride) is an ester derived from glycerol and three fatty acids. Triglycerides are the main constituents of body fat in humans and other animals, as well as vegetable fat. They are also present in the blood to enable the bidirectional transference of adipose fat and blood glucose from the liver, and are a major component of human skin oils. (Wikipedia) De novo biosynthesis of triglycerides is also known as the phosphatidic acid pathway, and it is mainly associated with the liver and adipose tissue. All membrane-localized enzymes are coloured dark green in the image. First, dihydroxyacetone phosphate (or glycerone phosphate) from glycolysis is used by the cytosolic enzyme glycerol-3-phosphate dehydrogenase [NAD(+)] to synthesize sn-glycerol 3-phosphate. Second, the mitochondrial outer membrane enzyme glycerol-3-phosphate acyltransferase esterifies an acyl-group to the sn-1 position of sn-glycerol 3-phosphate to form 1-acyl-sn-glycerol 3-phosphate (lysophosphatidic acid or LPA). The next three steps are localized to the endoplasmic reticulum membrane. The enzyme 1-acyl-sn-glycerol-3-phosphate acyltransferase converts LPA into phosphatidic acid (1,2-diacyl-sn-glycerol 3-phosphate) by esterifying an acyl-group to the sn-2 position of the glycerol backbone. Next, magnesium-dependent phosphatidate phosphatase catalyzes the conversion of phosphatidic acid into diacylglycerol. Last, the enzyme diacylglycerol O-acyltransferase synthesizes triacylglycerol from diacylglycerol and a fatty acyl-CoA.

## Steps
1. NADH + Dihydroxyacetone phosphate + Hydrogen Ion => NAD + Glycerol 3-phosphate; catalysed by Glycerol-3-phosphate dehydrogenase [NAD(+)], cytoplasmic (GPD1)
2. Nervonoyl-CoA + Glycerol 3-phosphate => Coenzyme A + LPA(24:1(15Z)/0:0); catalysed by Glycerol-3-phosphate acyltransferase 1, mitochondrial (GPAM)
3. Docosanoyl-CoA + LPA(24:1(15Z)/0:0) => Coenzyme A + PA(24:1(15Z)/22:0); catalysed by 1-acyl-sn-glycerol-3-phosphate acyltransferase alpha (AGPAT1)
4. Water + PA(24:1(15Z)/22:0) => DG(24:1(15Z)/22:0/0:0) + Phosphate; catalysed by Phosphatidate phosphatase LPIN1 (LPIN1)
5. Linoleoyl-CoA + DG(24:1(15Z)/22:0/0:0) => TG(24:1(15Z)/22:0/18:2(9Z,12Z)) + Coenzyme A; catalysed by Diacylglycerol O-acyltransferase 1 (DGAT1)

## Linked pathways
Glycolysis via Dihydroxyacetone phosphate

## Proteins
Glycerol-3-phosphate acyltransferase 1, mitochondrial (GPAM, Q9HCL2); Glycerol-3-phosphate dehydrogenase [NAD(+)], cytoplasmic (GPD1, P21695); 1-acyl-sn-glycerol-3-phosphate acyltransferase alpha (AGPAT1, Q99943); Diacylglycerol O-acyltransferase 1 (DGAT1, O75907); Phosphatidate phosphatase LPIN1 (LPIN1, Q14693)

## Metabolites
Coenzyme A; DG(24:1(15Z)/22:0/0:0); Dihydroxyacetone phosphate; Docosanoyl-CoA; Glycerol 3-phosphate; Hydrogen Ion; LPA(24:1(15Z)/0:0); Linoleoyl-CoA; NAD; NADH; Nervonoyl-CoA; PA(24:1(15Z)/22:0); Phosphate; TG(24:1(15Z)/22:0/18:2(9Z,12Z)); Water

## References
PMID 18238778, PMID 21873652, PMID 16214399, PMID 8944226, PMID 24549054, PMID 7772607, PMID 14702039, PMID 17974005

Pathway: De Novo Triacylglycerol Biosynthesis TG(24:1(15Z)/22:0/18:2(9Z,12Z)) (SMP0023843, PW024718)